One subsystem of AGORA2 Streptococcus agalactiae CCUG 49087, a genome-scale metabolic model of Streptococcus agalactiae CCUG 49087, version 2.01: 70 reactions and 49 genes.

1. 2,3-Cyclic UMP 3-nucleotidohydrolase, EC 3.1.4.16
   2,3-cyclic UMP(1-) + Water -> 3-UMP(2-) + proton  (cytosol)
   Genes: WP_000033913.1 or SAG0079_RS115115

2. 2,3-Cyclic CMP 3-nucleotidohydrolase, EC 3.1.4.16
   2,3-Cyclic CMP + Water -> 3-cmp + proton  (cytosol)
   Genes: SAG0079_RS115115 or WP_000033913.1

3. 2,3-Cyclic AMP 3-nucleotidohydrolase, EC 3.1.4.16
   2,3-Cyclic AMP + Water -> 3-AMP(2-) + proton  (cytosol)
   Genes: SAG0079_RS115115 or WP_000033913.1

4. 2,3-Cyclic GMP 3-nucleotidohydrolase, EC 3.1.4.16
   2,3-Cyclic GMP + Water -> 3-GMP + proton  (cytosol)
   Genes: SAG0079_RS115115 or WP_000033913.1

5. Adenylate Kinase, EC 2.7.4.3
   AMP + ATP <-> 2 ADP  (cytosol)
   Genes: 1154818.3.827_17.peg

6. Adentylate Kinase (GTP), EC 2.7.4.10, 2.7.4.4
   AMP + GTP <-> ADP + GDP  (cytosol)
   Genes: 1154818.3.827_17.peg

7. Adenylate Cyclase, EC 4.6.1.1
   ATP -> 3,5-cyclic AMP(1-) + Diphosphate  (cytosol)
   Genes: (WP_000149079.1 or SAG0079_RS112045) or (SAG0079_RS112045 or WP_000149079.1)

8. ADPribose Diphosphatase, EC 3.6.1.13
   ADPribose + Water -> AMP + 2 proton + alpha-D-Ribose 5-phosphate  (cytosol)
   Genes: SAG0079_RS117600 or QOR44_RS07540 [WP_000344991.1]

9. 3, 5-Bisphosphate Nucleotidase, EC 3.1.3.7, 3.1.3.97
   Water + adenosine 3,5-bismonophosphate(4-) -> AMP + hydrogenphosphate  (cytosol)

10. ATPcytidine 5-Phosphotransferase, EC 2.7.1.213, 2.7.1.48
   ATP + Cytidine -> ADP + CMP + proton  (cytosol)
   Genes: SAG0079_RS119620 or WP_001227819.1

11. cytidine kinase (GTP), EC 2.7.1.213, 2.7.1.48
   Cytidine + GTP -> CMP + GDP + proton  (cytosol)
   Genes: SAG0079_RS119620 or WP_001227819.1

12. Cytidylate Kinase (CMP), EC 2.7.4.14, 2.7.4.25
   ATP + CMP <-> ADP + CDP  (cytosol)
   Genes: SAG0079_RS116705 or cmk [WP_001084720.1]

13. adenylate kinase (CTP)
   AMP + CTP <-> ADP + CDP  (cytosol)
   Genes: 1154818.3.827_17.peg

14. Nucleoside-Diphosphate Kinase (ATP:CDP), EC 2.7.4.6
   ATP + CDP <-> ADP + CTP  (cytosol)
   Genes: SAG0079_RS111200 or WP_000438312.1

15. ribonucleoside-triphosphate reductase (CTP), EC 1.17.4.2
   CTP + Reduced thioredoxin -> dCTP + Water + Oxidized thioredoxin  (cytosol)
   Genes: SAG0079_RS113110

16. adenylate kinase (dCTP)
   AMP + dCTP <-> ADP + dCDP  (cytosol)
   Genes: 1154818.3.827_17.peg

17. Cytidylate Kinase (dCMP), EC 2.7.4.13, 2.7.4.14, 2.7.4.25
   ATP + dCMP <-> ADP + dCDP  (cytosol)
   Genes: cmk [WP_001084720.1] or SAG0079_RS116705

18. Nucleoside-Diphosphate Kinase (ATP:dCDP), EC 2.7.4.6
   ATP + dCDP <-> ADP + dCTP  (cytosol)
   Genes: SAG0079_RS111200 or WP_000438312.1

19. Ribonucleoside-Diphosphate Reductase (CDP), EC 1.17.4.1
   CDP + Reduced thioredoxin -> dCDP + Water + Oxidized thioredoxin  (cytosol)
   Genes: (SAG0079_RS119655 or SAG0079_RS118920) and (SAG0079_RS118915 or SAG0079_RS115120) and (SAG0079_RS119660 or SAG0079_RS118910)

20. Deoxyuridine Kinase (ATP:Deoxyuridine), EC 2.7.1.145, 2.7.1.21
   ATP + Deoxyuridine -> ADP + dUMP + proton  (cytosol)
   Genes: SAG0079_RS111965 or QOR44_RS05390 [WP_000068109.1]

21. Thymidylate Synthase, EC 2.1.1.45
   dUMP + 5,10-Methylenetetrahydrofolate -> 7,8-Dihydrofolate + dTMP  (cytosol)
   Genes: 1154818.3.1984_20.peg

22. DTMP Kinase, EC 2.7.4.12, 2.7.4.13, 2.7.4.9
   ATP + dTMP -> ADP + dTDP  (cytosol)
   Genes: WP_000715592.1 or SAG0079_RS117350

23. adenylate kinase (dTTP)
   AMP + dTTP <-> ADP + dTDP  (cytosol)
   Genes: 1154818.3.827_17.peg

24. Nucleoside-Diphosphate Kinase (ATP:dTDP), EC 2.7.4.6
   ATP + dTDP <-> ADP + dTTP  (cytosol)
   Genes: SAG0079_RS111200 or WP_000438312.1

25. ATP:dUMP Phosphotransferase, EC 3.2.1.18
   ATP + dUMP <-> ADP + dUDP  (cytosol)
   Genes: SAG0079_RS112700 or gmk [WP_000003861.1]

26. adenylate kinase (dUTP)
   AMP + dUTP <-> ADP + dUDP  (cytosol)
   Genes: 1154818.3.827_17.peg

27. Nucleoside-Diphosphate Kinase (ATP:dUDP), EC 2.7.4.6
   ATP + dUDP <-> ADP + dUTP  (cytosol)
   Genes: SAG0079_RS111200 or WP_000438312.1

28. Deoxyuridine Phosphorylase, EC 2.4.2.1, 2.4.2.2, 2.4.2.3, 2.4.2.4
   Deoxyuridine + hydrogenphosphate <-> 2-Deoxy-D-ribose 1-phosphate + uracil  (cytosol)
   Genes: (SAG0079_RS119340 or SAG0079_RS119350) or (WP_000022110.1 or WP_000173383.1)

29. Nucleoside-Diphosphate Kinase (ATP:GDP), EC 2.7.4.6
   ATP + GDP <-> ADP + GTP  (cytosol)
   Genes: SAG0079_RS111200 or WP_000438312.1

30. Nucleoside-Diphosphate Kinase (ATP:DIDP), EC 2.7.4.6
   ATP + dIDP <-> ADP + dITP(4-)  (cytosol)
   Genes: WP_000438312.1

31. Nucleoside-Diphosphate Kinase (ATP:UDP), EC 2.7.4.6
   ATP + UDP <-> ADP + UTP  (cytosol)
   Genes: 1154818.3.1893_16.peg

32. CTP Synthase (NH3), EC 6.3.4.2
   ATP + Ammonium + UTP -> ADP + CTP + 2 proton + hydrogenphosphate  (cytosol)
   Genes: SAG0079_RS118110 or (WP_000514053.1 or SAG0079_RS115915)

33. UTPcytidine 5-phosphotransferase, EC 2.7.1.48
   Cytidine + UTP -> CMP + proton + UDP  (cytosol)
   Genes: SAG0079_RS119620 or WP_001227819.1

34. ribonucleoside-triphosphate reductase (UTP), EC 1.17.4.2
   Reduced thioredoxin + UTP -> dUTP + Water + Oxidized thioredoxin  (cytosol)
   Genes: SAG0079_RS113110

35. Uridine triphosphate:AMP phosphotransferase, EC 2.7.4.10
   AMP + UTP <-> ADP + UDP  (cytosol)
   Genes: 1154818.3.827_17.peg

36. ATP:nucleoside-phosphate phosphotransferase
   ATP + Nucleoside phosphate <-> ADP + Nucleoside diphosphate  (cytosol)
   Genes: SAG0079_RS112700 or gmk [WP_000003861.1]

37. 5-Nucleotidase (AMP), EC 3.1.3.5
   AMP + Water -> Adenosine + hydrogenphosphate  (cytosol)
   Genes: SAG0079_RS110860

38. Adenosine Kinase, EC 2.7.1.20, 2.7.1.74
   Adenosine + ATP -> ADP + AMP + proton  (cytosol)
   Genes: SAG0079_RS118735 or coaE [WP_000930246.1]

39. Purine-Nucleoside Phosphorylase (Adenosine), EC 2.4.2.1
   Adenosine + hydrogenphosphate <-> Adenine + alpha-D-Ribose 1-phosphate  (cytosol)
   Genes: (SAG0079_RS119350 or SAG0079_RS119340) or (WP_000022110.1 or WP_000173383.1)

40. Purine-Nucleoside Phosphorylase (Xanthosine), EC 2.4.2.-, 2.4.2.1
   hydrogenphosphate + xanthosine <-> alpha-D-Ribose 1-phosphate + Xanthine  (cytosol)
   Genes: (SAG0079_RS119350 or SAG0079_RS119340) or (WP_000022110.1 or WP_000173383.1)

41. Ribonucleoside-Diphosphate Reductase (ADP), EC 1.17.4.1
   ADP + Reduced thioredoxin -> dADP + Water + Oxidized thioredoxin  (cytosol)
   Genes: (SAG0079_RS118915 or SAG0079_RS115120) and (SAG0079_RS119655 or SAG0079_RS118920) and (SAG0079_RS119660 or SAG0079_RS118910)

42. adenylate kinase (dATP)
   AMP + dATP <-> ADP + dADP  (cytosol)
   Genes: 1154818.3.827_17.peg

43. guanylate kinase (GMPdATP), EC 2.7.4.8
   dATP + GMP <-> dADP + GDP  (cytosol)
   Genes: gmk [WP_000003861.1] or SAG0079_RS112700

44. Nucleoside-Diphosphate Kinase (ATP:dADP), EC 2.7.4.6
   ATP + dADP <-> ADP + dATP  (cytosol)
   Genes: SAG0079_RS111200 or WP_000438312.1

45. ATP:AMP Phosphotransferase Ec:2.7.4.11
   ATP + dAMP(2-) <-> ADP + dADP  (cytosol)
   Genes: SAG0079_RS116300 or WP_001050424.1

46. Ribonucleoside-Diphosphate Reductase (GDP), EC 1.17.4.1
   GDP + Reduced thioredoxin -> dGDP + Water + Oxidized thioredoxin  (cytosol)
   Genes: (SAG0079_RS118910 or SAG0079_RS119660) and (SAG0079_RS118915 or SAG0079_RS115120) and (SAG0079_RS118920 or SAG0079_RS119655)

47. adenylate kinase (dGTP)
   AMP + dGTP <-> ADP + dGDP  (cytosol)
   Genes: 1154818.3.827_17.peg

48. Deoxyguanylate Kinase (dGMP:ATP), EC 2.7.4.12, 2.7.4.13, 2.7.4.8
   ATP + dGMP <-> ADP + dGDP  (cytosol)
   Genes: (gmk [WP_000003861.1] or SAG0079_RS112700) or (gmk [WP_000003861.1] or SAG0079_RS112700)

49. Nucleoside-Diphosphate Kinase (ATP:dGDP), EC 2.7.4.6
   ATP + dGDP <-> ADP + dGTP  (cytosol)
   Genes: SAG0079_RS111200 or WP_000438312.1

50. Nucleoside triphosphate tripolyhydrolase, EC 3.1.5.1
   dGTP + Water -> Deoxyguanosine + triphosphate(5-)  (cytosol)
   Genes: SAG0079_RS117145

51. ATP:Deoxyguanosine 5-Phosphotransferase, EC 2.7.1.113
   ATP + Deoxyguanosine -> ADP + dGMP + proton  (cytosol)
   Genes: ((SAG0079_RS114805 or WP_000909520.1) and SAG0079_RS114805) or SAG0079_RS114805

52. 5-Nucleotidase (dGMP), EC 3.1.3.5, 3.1.3.89
   dGMP + Water -> Deoxyguanosine + hydrogenphosphate  (cytosol)
   Genes: SAG0079_RS110860

53. adenylate kinase (Inorganic triphosphate), EC 2.7.4.3
   AMP + triphosphate(5-) <-> ADP + Diphosphate  (cytosol)
   Genes: SAG0079_RS116300 or WP_001050424.1

54. Ribonucleoside-Diphosphate Reductase (UDP), EC 1.17.4.1
   Reduced thioredoxin + UDP -> dUDP + Water + Oxidized thioredoxin  (cytosol)
   Genes: (SAG0079_RS115120 or SAG0079_RS118915) and (SAG0079_RS118920 or SAG0079_RS119655) and (SAG0079_RS118910 or SAG0079_RS119660)

55. ribonucleoside-triphosphate reductase (ATP), EC 1.17.4.2
   ATP + Reduced thioredoxin -> dATP + Water + Oxidized thioredoxin  (cytosol)
   Genes: SAG0079_RS113110

56. ribonucleoside-triphosphate reductase (GTP), EC 1.17.4.2
   GTP + Reduced thioredoxin -> dGTP + Water + Oxidized thioredoxin  (cytosol)
   Genes: SAG0079_RS113110

57. Thymidine Kinase (ATP:Thymidine), EC 2.7.1.145, 2.7.1.21
   ATP + Thymidine -> ADP + dTMP + proton  (cytosol)
   Genes: SAG0079_RS111965 or QOR44_RS05390 [WP_000068109.1]

58. UMP Kinase, EC 2.7.4.14, 2.7.4.22, 2.7.4.4
   ATP + UMP <-> ADP + UDP  (cytosol)
   Genes: (WP_001050424.1 or SAG0079_RS116300) or (SAG0079_RS112700 or gmk [WP_000003861.1])

59. Adenylosuccinate Synthase, EC 6.3.4.4
   L-aspartate + GTP + IMP -> N6-(1,2-Dicarboxyethyl)-AMP + GDP + 2 proton + hydrogenphosphate  (cytosol)
   Genes: 1154818.3.1153.peg

60. ITPcytidine 5-phosphotransferase, EC 2.7.4.14
   Cytidine + ITP(3-) -> CMP + proton + IDP(3-)  (cytosol)
   Genes: SAG0079_RS116705 or cmk [WP_001084720.1]

61. Nucleoside-Diphosphate Kinase (ATP:IDP), EC 2.7.4.6
   ATP + IDP(3-) <-> ADP + ITP(3-)  (cytosol)
   Genes: SAG0079_RS111200 or WP_000438312.1

62. Deoxyadenosine Deaminase, EC 3.5.4.4
   2-deoxyadenosine + Water + proton -> Deoxyinosine + Ammonium  (cytosol)
   Genes: WP_000189636.1 or SAG0079_RS119010

63. Deoxyadenosine Kinase, EC 2.7.1.145, 2.7.1.74, 2.7.1.76
   ATP + 2-deoxyadenosine -> ADP + dAMP(2-) + proton  (cytosol)
   Genes: (SAG0079_RS114805 or WP_000909520.1) and SAG0079_RS114805

64. 5-Nucleotidase (dAMP), EC 3.1.3.5, 3.1.3.89
   dAMP(2-) + Water -> 2-deoxyadenosine + hydrogenphosphate  (cytosol)
   Genes: SAG0079_RS110860

65. Guanylate Kinase (GMP:ATP), EC 2.7.4.8
   ATP + GMP <-> ADP + GDP  (cytosol)
   Genes: (SAG0079_RS112700 or gmk [WP_000003861.1]) or (SAG0079_RS112700 or gmk [WP_000003861.1])

66. GMP Reductase, EC 1.7.1.7
   GMP + 2 proton + Nicotinamide adenine dinucleotide phosphate - reduced -> IMP + Nicotinamide adenine dinucleotide phosphate + Ammonium  (cytosol)
   Genes: 1154818.3.1726.peg

67. IMP Dehydrogenase, EC 1.1.1.205
   Water + IMP + Nicotinamide adenine dinucleotide -> proton + Nicotinamide adenine dinucleotide - reduced + Xanthosine 5-phosphate  (cytosol)
   Genes: 1154818.3.1833_19.peg

68. GMP Synthase, EC 6.3.5.2
   ATP + L-glutamine + Water + Xanthosine 5-phosphate -> AMP + L-glutamate + GMP + 2 proton + Diphosphate  (cytosol)
   Genes: 1154818.3.1427_17.peg

69. 5-Nucleotidase (GMP), EC 3.1.3.5
   GMP + Water -> Guanosine + hydrogenphosphate  (cytosol)
   Genes: SAG0079_RS110860

70. 5-Nucleotidase (XMP), EC 3.1.3.5
   Water + Xanthosine 5-phosphate -> hydrogenphosphate + xanthosine  (cytosol)
   Genes: SAG0079_RS110860

Subsystem: Nucleotide interconversion